Results_151006_Anaerobic_0.25_iMM904_NADcorrected_1127_FTHFLm_g_m_n_c (tlawrence3/Tasmanian-Devil): Alternate Carbon Metabolism
Organism: Saccharomyces cerevisiae S288C
23 reactions and 42 genes.
The model file names no subsystems; reactions are grouped by the subsystem or pathway that their identifiers have in BiGG, VMH, KEGG or MetaCyc, so a group may be only a fragment of its pathway.

1. 1 3 beta glucan synthase (R_13GS)
   UDPglucose -> 1 3 beta D Glucan + UMP  (cytosol)
   Genes: ((ELO2 [YCR034W] and GSC2 [YGR032W]) and GAS2 [YLR343W]) or ((ELO2 [YCR034W] and GSC2 [YGR032W]) and GAS3 [YMR215W]) or ((ELO2 [YCR034W] and FKS3 [YMR306W]) and GAS3 [YMR215W]) or ((ELO2 [YCR034W] and FKS1 [YLR342W]) and GAS4 [YOL132W]) or ((ELO2 [YCR034W] and FKS3 [YMR306W]) and GAS4 [YOL132W]) or ((ELO2 [YCR034W] and GSC2 [YGR032W]) and GAS5 [YOL030W]) or ((ELO2 [YCR034W] and FKS1 [YLR342W]) and GAS5 [YOL030W]) or ((ELO2 [YCR034W] and FKS3 [YMR306W]) and GAS5 [YOL030W]) or ((ELO2 [YCR034W] and FKS1 [YLR342W]) and GAS2 [YLR343W]) or ((ELO2 [YCR034W] and FKS3 [YMR306W]) and GAS2 [YLR343W]) or ((ELO2 [YCR034W] and GSC2 [YGR032W]) and GAS4 [YOL132W]) or ((ELO2 [YCR034W] and FKS1 [YLR342W]) and GAS3 [YMR215W]) or ((ELO2 [YCR034W] and GSC2 [YGR032W]) and GAS1 [YMR307W]) or ((ELO2 [YCR034W] and FKS1 [YLR342W]) and GAS1 [YMR307W]) or ((ELO2 [YCR034W] and FKS3 [YMR306W]) and GAS1 [YMR307W])

2. Acetaldehyde condensation (R_ACALDCD)
   2 Acetaldehyde -> R Acetoin  (cytosol)
   Genes: PDC1 [YLR044C] or PDC6 [YGR087C] or PDC5 [YLR134W]

3. Adenosine hydrolase (R_ADNUC), EC 3.2.2.1, 3.2.2.7, 3.2.2.8
   Adenosine -> Adenine + D_Ribose  (cytosol)
   Genes: URH1 [YDR400W]

4. Ribokinase (R_RBK), EC 2.7.1.15
   D_Ribose -> alpha D Ribose 5 phosphate  (cytosol)
   Genes: RBK1 [YCR036W]

5. Phosphopentomutase (R_PPM), EC 5.4.2, 5.4.2.2, 5.4.2.7
   alpha D Ribose 1 phosphate <-> alpha D Ribose 5 phosphate  (cytosol)
   Genes: PGM1 [YKL127W] or PGM2 [YMR105C]

6. Aldehyde dehydrogenase (acetaldehyde, NADP) (R_ALDD2y), EC 1.2.1.-, 1.2.1.4, 1.2.1.5
   Acetaldehyde -> Acetate  (cytosol)
   Genes: ALD6 [YPL061W]

7. D lactate dehydrogenase  cytosolicmitochondrial (R_D_LACDcm)
   D_Lactate -> Pyruvate  (cytosol)
   Genes: (CYC1 [YJR048W] and DLD1 [YDL174C]) or (CYC7 [YEL039C] and DLD1 [YDL174C]) or (CYC1 [YJR048W] and DLD3 [YEL071W]) or (CYC7 [YEL039C] and DLD3 [YEL071W])

8. Glucosamine-6-phosphate deaminase (R_G6PDA), EC 3.5.99.6
   D Glucosamine 6 phosphate -> D Fructose 6 phosphate  (cytosol)

9. Mannose-6-phosphate isomerase (R_MAN6PI), EC 5.3.1.8
   D Mannose 6 phosphate <-> D Fructose 6 phosphate  (cytosol)
   Genes: PMI40 [YER003C]

10. Glycogen  starch  synthase (R_GLYGS)
   UDPglucose -> 1 4 alpha D Glucosyl n + UMP  (cytosol)
   Genes: (GLG1 [YKR058W] and GSY1 [YFR015C]) or (GLG2 [YJL137C] and GSY1 [YFR015C]) or (GLG1 [YKR058W] and GSY2 [YLR258W]) or (GLG2 [YJL137C] and GSY2 [YLR258W])

11. 1 4 alpha glucan branching enzyme (R_GBEZ)
   1 4 alpha D Glucosyl n -> Glycogen  (cytosol)
   Genes: GLC3 [YEL011W]

12. Glucan 1 4 alpha glucosidase (R_GLCGSD)
   Glycogen -> D_Glucose  (cytosol)
   Genes: GDB1 [YPR184W]

13. Hexokinase (D-mannose:ATP) (R_HEX4), EC 2.7.1.1, 2.7.1.7
   D_Mannose -> D Mannose 6 phosphate  (cytosol)
   Genes: HXK1 [YFR053C] or HXK2 [YGL253W]

14. Phosphomannomutase (R_PMANM), EC 5.4.2.8
   D Mannose 1 phosphate <-> D Mannose 6 phosphate  (cytosol)
   Genes: SEC53 [YFL045C]

15. Hexokinase (D-fructose:ATP) (R_HEX7), EC 2.7.1.1, 2.7.1.4
   D_Fructose -> D Fructose 6 phosphate  (cytosol)
   Genes: HXK1 [YFR053C] or HXK2 [YGL253W]

16. Phosphoglucomutase (R_PGMT), EC 5.4.2.2, 5.4.2.5, 5.4.2.8
   D Glucose 1 phosphate <-> D Glucose 6 phosphate  (cytosol)
   Genes: PGM1 [YKL127W] or PGM2 [YMR105C]

17. Alpha,alpha-trehalose-phosphate synthase (UDP-forming) (R_TRE6PS), EC 2.4.1.15
   D Glucose 6 phosphate + UDPglucose -> alpha alpha Trehalose 6 phosphate + UMP  (cytosol)
   Genes: (TPS1 [YBR126C] and TPS2 [YDR074W] and TSL1 [YML100W]) or (TPS1 [YBR126C] and TPS2 [YDR074W] and TPS3 [YMR261C])

18. Trehalose-phosphatase (R_TRE6PP), EC 3.1.3.12
   alpha alpha Trehalose 6 phosphate -> Trehalose  (cytosol)
   Genes: (TPS1 [YBR126C] and TPS2 [YDR074W] and TSL1 [YML100W]) or (TPS1 [YBR126C] and TPS2 [YDR074W] and TPS3 [YMR261C])

19. Alpha,alpha-trehalase (R_TREH), EC 3.2.1.28
   Trehalose -> 2 D_Glucose  (cytosol)
   Genes: NTH1 [YDR001C] or NTH2 [YBR001C]

20. L sorbitol dehydrogenase  L sorbose producing (R_SBTD_L), EC 1.1.1.14
   L_Sorbitol -> L_Sorbose  (cytosol)
   Genes: SOR1 [YJR159W]

21. UDPglucose 4-epimerase (R_UDPG4E), EC 5.1.3.2
   UDPglucose <-> UDPgalactose  (cytosol)
   Genes: GAL10 [YBR019C]

22. Glycerol-3-phosphatase (R_G3PT), EC 3.1.3.2, 3.1.3.21
   Glycerol 3 phosphate -> Glycerol  (cytosol)
   Genes: GPP2 [YER062C] or GPP1 [YIL053W]

23. Glycerol kinase (R_GLYK), EC 2.7.1.30
   Glycerol -> Glycerol 3 phosphate  (cytosol)
   Genes: GUT1 [YHL032C]

Genes: ELO2, GSC2, GAS2, GAS3, FKS3, FKS1, GAS4, GAS5, GAS1, PDC1, PDC6, PDC5, URH1, ALD6, CYC1, DLD1, CYC7, DLD3, GPP2, GPP1, GLC3, GDB1, GLG1, GSY1, GLG2, GSY2, GUT1, HXK1, HXK2, PMI40, PGM1, PGM2, SEC53, RBK1, SOR1, TPS1, TPS2, TSL1, TPS3, NTH1, NTH2, GAL10